Cardiolipin Biosynthesis CL(i-15:0/18:0/18:0/21:0) (SMP0698436)

Organism: Rattus norvegicus
Category: Metabolite Pathway / Metabolic
Propagated by homology from SMP0240343

Summary:
Cardiolipin (CL) is an important component of the inner mitochondrial membrane where it constitutes about 20% of the total lipid composition. It is essential for the optimal function of numerous enzymes that are involved in mitochondrial energy metabolism (Wikipedia). Cardiolipin biosynthesis occurs mainly in the mitochondria, but there also exists an alternative synthesis route for CDP-diacylglycerol that takes place in the endoplasmic reticulum. This second route may supplement this pathway. All membrane-localized enzymes are coloured dark green in the image. First, dihydroxyacetone phosphate (or glycerone phosphate) from glycolysis is used by the cytosolic enzyme glycerol-3-phosphate dehydrogenase [NAD(+)] to synthesize sn-glycerol 3-phosphate. Second, the mitochondrial outer membrane enzyme glycerol-3-phosphate acyltransferase esterifies an acyl-group to the sn-1 position of sn-glycerol 3-phosphate to form 1-acyl-sn-glycerol 3-phosphate (lysophosphatidic acid or LPA). Third, the enzyme 1-acyl-sn-glycerol-3-phosphate acyltransferase converts LPA into phosphatidic acid (PA or 1,2-diacyl-sn-glycerol 3-phosphate) by esterifying an acyl-group to the sn-2 position of the glycerol backbone. PA is then transferred to the inner mitochondrial membrane to continue cardiolipin synthesis. Fourth, magnesium-dependent phosphatidate cytidylyltransferase catalyzes the conversion of PA into CDP-diacylglycerol. Fifth, CDP-diacylglycerol--glycerol-3-phosphate 3-phosphatidyltransferase synthesizes phosphatidylglycerophosphate (PGP). Sixth, phosphatidylglycerophosphatase and protein-tyrosine phosphatase dephosphorylates PGP to form phosphatidylglycerol (PG). Last, cardiolipin synthase catalyzes the synthesis of cardiolipin by transferring a phosphatidyl group from a second CDP-diacylglycerol to PG. It requires a divalent metal cation cofactor.

References:
PMID 15057822, PMID 22673903, PMID 15489334, PMID 15632090